AGORA2 Aeromonas veronii AMC35: Glycerophospholipid metabolism (part 1 of 2)
Organism: Aeromonas veronii AMC35
196 reactions and 73 genes.

1. 2-Acetyl-1-alkyl-sn-glycerol acetylhydrolase
   1-Alkyl-2-acetyl-sn-glycerol + Water ⇌ 1-Alkyl-sn-glycerol + Acetate + proton  (cytosol)
   Genes: WP_005360483.1

2. Acetyl-CoA:1-alkyl-sn-glycero-3-phosphate 2-O-acetyltransferase
   1-alkyl-sn-glycerol 3-phosphate(1-) + Acetyl-CoA + proton ⇌ 2-Acetyl-1-alkyl-sn-glycero-3-phosphate + Coenzyme A  (cytosol)
   Genes: astA [WP_005334994.1] or HMPREF1170_RS17585

3. 14-methyl-hexa-decanoyl-ACP[acyl-carrier-protein] transferase, EC 2.3.1.180
   14-methyl-hexa-decanoyl-ACP + Coenzyme A ⇌ acyl carrier protein + fa12coa,Anteiso-C17:0 CoA Anteisoheptadecanoyl-CoA  (cytosol)
   Genes: WP_005333161.1 or HMPREF1170_RS12305

4. 2-methylbutanoyl-CoA[acyl-carrier-protein] transferase, EC 2.3.1.180
   2-methylbutanoyl-CoA(4-) + acyl carrier protein ⇌ 2-methylbutanoyl-ACP,2-methylbutyryl-ACP + Coenzyme A  (cytosol)
   Genes: HMPREF1170_RS12305 or WP_005333161.1

5. 12-methyl-tetra-decanoyl-ACP[acyl-carrier-protein] transferase, EC 2.3.1.180
   12-methyl-tetra-decanoyl-ACP + Coenzyme A ⇌ acyl carrier protein + fa4coa,Anteiso-C15:0 CoA Anteisopentadecanoyl-CoA  (cytosol)
   Genes: WP_005333161.1 or HMPREF1170_RS12305

6. 2-methylpropionyl-CoA[acyl-carrier-protein] transferase, EC 2.3.1.180
   acyl carrier protein + isobutyryl-CoA(4-) ⇌ 2-methylpropionyl-ACP,isobutyryl-ACP + Coenzyme A  (cytosol)
   Genes: WP_005333161.1 or HMPREF1170_RS12305

7. 14-methyl-pentadecanoyl-ACP[acyl-carrier-protein] transferase, EC 2.3.1.180
   14-methyl-pentadecanoyl-ACP + Coenzyme A ⇌ acyl carrier protein + fa6coa,Iso-C16:0 CoA Isohexadecanoyl-CoA  (cytosol)
   Genes: HMPREF1170_RS12305 or WP_005333161.1

8. 15-methyl-hexa-decanoyl-ACP[acyl-carrier-protein] transferase, EC 2.3.1.180
   15-methyl-hexa-decanoyl-ACP + Coenzyme A ⇌ acyl carrier protein + fa11coa, Iso-C17:0 CoA Isoheptadecanoyl-CoA  (cytosol)
   Genes: WP_005333161.1 or HMPREF1170_RS12305

9. 13-methyl-tetra-decanoyl-ACP[acyl-carrier-protein] transferase, EC 2.3.1.180
   13-methyl-tetra-decanoyl-ACP + Coenzyme A ⇌ acyl carrier protein + fa3coa,Iso-C15:0 CoA Isopentadecanoyl-CoA  (cytosol)
   Genes: HMPREF1170_RS12305 or WP_005333161.1

10. 12-methyl-tridecanoyl-ACP[acyl-carrier-protein] transferase, EC 2.3.1.180
   12-methyl-tridecanoyl-ACP + Coenzyme A ⇌ acyl carrier protein + fa1coa,Iso-C14:0 CoA Isotetradecanoyl-CoA  (cytosol)
   Genes: HMPREF1170_RS12305 or WP_005333161.1

11. 3-methylbutanoyl-CoA[acyl-carrier-protein] transferase, EC 2.3.1.180
   acyl carrier protein + Isovaleryl-CoA ⇌ 3-methylbutanoyl-ACP,isovaleryl-ACP + Coenzyme A  (cytosol)
   Genes: HMPREF1170_RS12305 or WP_005333161.1

12. hexadecanoyl-ACP[acyl-carrier-protein] transferase, EC 2.3.1.180
   Coenzyme A + Palmitoyl-ACP (n-C16:0ACP) ⇌ acyl carrier protein + Palmitoyl-CoA (n-C16:0CoA)  (cytosol)
   Genes: HMPREF1170_RS12305 or WP_005333161.1

13. stearyl-ACP[acyl-carrier-protein] transferase, EC 2.3.1.180
   Coenzyme A + Octadecanoyl-ACP (n-C18:0ACP) ⇌ acyl carrier protein + Stearoyl-CoA (n-C18:0CoA)  (cytosol)
   Genes: HMPREF1170_RS12305 or WP_005333161.1

14. tetradecanoyl-ACP[acyl-carrier-protein] transferase, EC 2.3.1.180
   Coenzyme A + Myristoyl-ACP (n-C14:0ACP) ⇌ acyl carrier protein + Tetradecanoyl-CoA (n-C14:0CoA)  (cytosol)
   Genes: HMPREF1170_RS12305 or WP_005333161.1

15. myristoyl-1-acylglycerol-3-phosphate O-acyltransferase, EC 2.3.1.51
   1-tetradecanoyl-sn-glycerol 3-phosphate + Tetradecanoyl-CoA (n-C14:0CoA) → Coenzyme A + 1,2-ditetradecanoyl-sn-glycerol 3-phosphate  (cytosol)
   Genes: HMPREF1170_RS19905 or FOB40_RS11890 [WP_005335875.1]

16. CDP-diacylglycerol synthetase (n-C14:0), EC 2.7.7.41
   CTP + proton + 1,2-ditetradecanoyl-sn-glycerol 3-phosphate → CDP-1,2-ditetradecanoylglycerol + Diphosphate  (cytosol)
   Genes: HMPREF1170_RS07130 or WP_041235006.1

17. Phosphatidylglycerol synthase (n-C14:0), EC 2.7.8.5
   CDP-1,2-ditetradecanoylglycerol + Glycerol 3-phosphate → CMP + proton + Phosphatidylglycerophosphate (ditetradecanoyl, n-C14:0)  (cytosol)
   Genes: WP_005337443.1 or HMPREF1170_RS09960

18. phosphatidylglycerol phosphate phosphatase (n-C14:0), EC 3.1.3.27
   Water + Phosphatidylglycerophosphate (ditetradecanoyl, n-C14:0) → Phosphatidylglycerol (ditetradecanoyl, n-C14:0) + hydrogenphosphate  (cytosol)
   Genes: (HMPREF1170_RS06425 or WP_005358466.1) or HMPREF1170_RS14740

19. myristoyl-cardiolipin synthase, EC 2.7.8.-
   2 Phosphatidylglycerol (ditetradecanoyl, n-C14:0) ⇌ cardiolipin (tetratetradecanoyl, n-C14:0) + Glycerol  (cytosol)
   Genes: HMPREF1170_RS16060 or HMPREF1170_RS03960

20. palmitoyl-cardiolipin synthase, EC 2.7.8.-
   2 Phosphatidylglycerol (dihexadecanoyl, n-C16:0) ⇌ cardiolipin (tetrahexadecanoyl, n-C16:0) + Glycerol  (cytosol)
   Genes: HMPREF1170_RS03960 or HMPREF1170_RS16060

21. stearoyl-cardiolipin synthase, EC 2.7.8.-
   2 Phosphatidylglycerol (dioctadecanoyl, n-C18:0) ⇌ cardiolipin (tetraoctadecanoyl, n-C18:0) + Glycerol  (cytosol)
   Genes: HMPREF1170_RS03960 or HMPREF1170_RS16060

22. anteisopentadecanoyl-cardiolipin synthase, EC 2.7.8.-
   2 Phosphatidylglycerol (12-methyl-tetradecanoyl, anteiso-C15) ⇌ cardiolipin (12-methyl-tetradecanoyl, anteiso-C15) + Glycerol  (cytosol)
   Genes: HMPREF1170_RS03960 or HMPREF1170_RS16060

23. anteisoheptadecanoyl-cardiolipin synthase, EC 2.7.8.-
   2 Phosphatidylglycerol (14-methyl-hexadecanoyl, anteiso-C17) ⇌ cardiolipin (14-methyl-hexadecanoyl, anteiso-C17) + Glycerol  (cytosol)
   Genes: HMPREF1170_RS03960 or HMPREF1170_RS16060

24. isotetradecanoyl-cardiolipin synthase, EC 2.7.8.-
   2 Phosphatidylglycerol (12-methyltridecanoyl, iso-C14) ⇌ cardiolipin (12-methyl-tridecanoyl, iso-C14) + Glycerol  (cytosol)
   Genes: HMPREF1170_RS16060 or HMPREF1170_RS03960

25. isopentadecanoyl-cardiolipin synthase, EC 2.7.8.-
   2 Phosphatidylglycerol (13-methyltetradecanoyl, iso-C15) ⇌ cardiolipin (13-methyl-tetradecanoyl, iso-C15) + Glycerol  (cytosol)
   Genes: HMPREF1170_RS16060 or HMPREF1170_RS03960

26. isohexadecanoyl-cardiolipin synthase, EC 2.7.8.-
   2 Phosphatidylglycerol (14-methylpentadecanoyl, iso-C16) ⇌ cardiolipin (14-methyl-pentadecanoyl, iso-C16) + Glycerol  (cytosol)
   Genes: HMPREF1170_RS16060 or HMPREF1170_RS03960

27. isoheptadecanoyl-cardiolipin synthase, EC 2.7.8.-
   2 Phosphatidylglycerol (15-methyl-hexadecanoyl, iso-C17) ⇌ cardiolipin (15-methyl-hexadecanoyl, iso-C17) + Glycerol  (cytosol)
   Genes: HMPREF1170_RS16060 or HMPREF1170_RS03960

28. Glycerol dehydrogenase, EC 1.1.1.6
   Glycerol + Nicotinamide adenine dinucleotide → glycerone + proton + Nicotinamide adenine dinucleotide - reduced  (cytosol)
   Genes: (HMPREF1170_RS14100 or HMPREF1170_RS00160 or WP_005356517.1 or WP_005352543.1) or (WP_005356517.1 or WP_005352543.1 or HMPREF1170_RS00160 or HMPREF1170_RS14100)

29. dihydroxyacetone kinase, EC 2.7.1.29
   ATP + glycerone → ADP + Dihydroxyacetone phosphate + proton  (cytosol)
   Genes: WP_005361975.1

30. Alkaline Phosphatase, EC 3.1.3.1
   Dihydroxyacetone phosphate + Water → glycerone + hydrogenphosphate  (cytosol)
   Genes: HMPREF1170_RS09615 or WP_005359578.1 or HMPREF1170_RS09620 or WP_005361456.1 or WP_005334065.1

31. Glycerol-3-Phosphate Dehydrogenase (NAD), EC 1.1.1.94
   Glycerol 3-phosphate + Nicotinamide adenine dinucleotide ⇌ Dihydroxyacetone phosphate + proton + Nicotinamide adenine dinucleotide - reduced  (cytosol)
   Genes: HMPREF1170_RS01400 or HMPREF1170_RS01400

32. Acyl-CoA:glycerone-phosphate O-acyltransferase
   Acyl coenzyme A + Dihydroxyacetone phosphate ⇌ 1-acylglycerone 3-phosphate(2-) + Coenzyme A + proton  (cytosol)
   Genes: WP_005363203.1 or HMPREF1170_RS20305

33. Glycerol Kinase, EC 2.7.1.30
   ATP + Glycerol → ADP + Glycerol 3-phosphate + proton  (cytosol)
   Genes: glpK [WP_005337546.1] or HMPREF1170_RS09860

34. glycerol-3-phosphate acyltransferase (C12:0), EC 2.3.1.15
   Dodecanoyl-ACP (n-C12:0ACP) + Glycerol 3-phosphate → 1-acyl-sn-glycerol 3-phosphate(2-) + acyl carrier protein  (cytosol)
   Genes: (WP_041202815.1 or HMPREF1170_RS02980) or (HMPREF1170_RS00335 and HMPREF1170_RS12295)

35. 1-tetradecanoyl-sn-glycerol 3-phosphate O-acyltransferase (n-C12:0), EC 2.3.1.51
   1-acyl-sn-glycerol 3-phosphate(2-) + Dodecanoyl-ACP (n-C12:0ACP) → acyl carrier protein + 1,2-didodecanoyl-sn-glycerol 3-phosphate  (cytosol)
   Genes: HMPREF1170_RS19905 or FOB40_RS11890 [WP_005335875.1]

36. CDP-diacylglycerol synthetase (n-C12:0), EC 2.7.7.41
   CTP + proton + 1,2-didodecanoyl-sn-glycerol 3-phosphate → CDP-1,2-didodecanoylglycerol + Diphosphate  (cytosol)
   Genes: WP_041235006.1 or HMPREF1170_RS07130

37. Phosphatidylglycerol synthase (n-C12:0), EC 2.7.8.5
   CDP-1,2-didodecanoylglycerol + Glycerol 3-phosphate → CMP + proton + Phosphatidylglycerophosphate (didodecanoyl, n-C12:0)  (cytosol)
   Genes: WP_005337443.1 or HMPREF1170_RS09960

38. phosphatidylglycerol phosphate phosphatase (n-C14:0), EC 3.1.3.27
   Water + Phosphatidylglycerophosphate (didodecanoyl, n-C12:0) → Phosphatidylglycerol (didodecanoyl, n-C12:0) + hydrogenphosphate  (cytosol)
   Genes: (HMPREF1170_RS06425 or WP_005358466.1) or HMPREF1170_RS14740

39. Phosphatidylserine syntase (n-C12:0), EC 2.7.8.8
   CDP-1,2-didodecanoylglycerol + L-serine → CMP + proton + phosphatidylserine (didodecanoyl, n-C12:0)  (cytosol)
   Genes: HMPREF1170_RS01455

40. Phosphatidylserine decarboxylase (n-C12:0), EC 4.1.1.65
   proton + phosphatidylserine (didodecanoyl, n-C12:0) → Carbon dioxide + phosphatidylethanolamine (didodecanoyl, n-C12:0)  (cytosol)
   Genes: WP_041235127.1 or HMPREF1170_RS06080

41. Lysophospholipase L1 (2-acylglycerophosphotidate, n-C12:0), EC 3.1.1.5
   1-acyl-sn-glycerol 3-phosphate(2-) + Water → laurate + Glycerol 3-phosphate + proton  (cytosol)
   Genes: HMPREF1170_RS15500 or (WP_005357133.1 or HMPREF1170_RS02135)

42. glycerol-3-phosphate acyltransferase (C14:0), EC 2.3.1.15
   Glycerol 3-phosphate + Myristoyl-ACP (n-C14:0ACP) → 1-tetradecanoyl-sn-glycerol 3-phosphate + acyl carrier protein  (cytosol)
   Genes: (WP_041202815.1 or HMPREF1170_RS02980) or (HMPREF1170_RS00335 and HMPREF1170_RS12295)

43. 1-tetradecanoyl-sn-glycerol 3-phosphate O-acyltransferase (n-C14:0), EC 2.3.1.51
   1-tetradecanoyl-sn-glycerol 3-phosphate + Myristoyl-ACP (n-C14:0ACP) → acyl carrier protein + 1,2-ditetradecanoyl-sn-glycerol 3-phosphate  (cytosol)
   Genes: HMPREF1170_RS19905 or FOB40_RS11890 [WP_005335875.1]

44. Lysophospholipase L1 (2-acylglycerophosphotidate, n-C14:0), EC 3.1.1.5
   1-tetradecanoyl-sn-glycerol 3-phosphate + Water → Glycerol 3-phosphate + proton + tetradecanoate (n-C14:0)  (cytosol)
   Genes: HMPREF1170_RS15500 or (HMPREF1170_RS02135 or WP_005357133.1)

45. glycerol-3-phosphate acyltransferase (C14:1), EC 2.3.1.15
   Glycerol 3-phosphate + cis-tetradec-7-enoyl-[acyl-carrier protein] (n-C14:1) → 1-tetradec-7-enoyl-sn-glycerol 3-phosphate + acyl carrier protein  (cytosol)
   Genes: (WP_041202815.1 or HMPREF1170_RS02980) or (HMPREF1170_RS00335 and HMPREF1170_RS12295)

46. 1-tetradec-7-enoyl-sn-glycerol 3-phosphate O-acyltransferase (n-C14:1), EC 2.3.1.51
   1-tetradec-7-enoyl-sn-glycerol 3-phosphate + cis-tetradec-7-enoyl-[acyl-carrier protein] (n-C14:1) → acyl carrier protein + 1,2-ditetradec-7-enoyl-sn-glycerol 3-phosphate  (cytosol)
   Genes: FOB40_RS11890 [WP_005335875.1] or HMPREF1170_RS19905

47. CDP-diacylglycerol synthetase (n-C14:1), EC 2.7.7.41
   CTP + proton + 1,2-ditetradec-7-enoyl-sn-glycerol 3-phosphate → CDP-1,2-ditetradec-7-enoylglycerol + Diphosphate  (cytosol)
   Genes: HMPREF1170_RS07130 or WP_041235006.1

48. Phosphatidylglycerol synthase (n-C14:1), EC 2.7.8.5
   CDP-1,2-ditetradec-7-enoylglycerol + Glycerol 3-phosphate → CMP + proton + Phosphatidylglycerophosphate (ditetradec-7-enoyl, n-C14:1)  (cytosol)
   Genes: WP_005337443.1 or HMPREF1170_RS09960

49. phosphatidylglycerol phosphate phosphatase (n-C14:1), EC 3.1.3.27
   Water + Phosphatidylglycerophosphate (ditetradec-7-enoyl, n-C14:1) → Phosphatidylglycerol (ditetradec-7-enoyl, n-C14:1) + hydrogenphosphate  (cytosol)
   Genes: (WP_005358466.1 or HMPREF1170_RS06425) or HMPREF1170_RS14740

50. Phosphatidylserine syntase (n-C14:1), EC 2.7.8.8
   CDP-1,2-ditetradec-7-enoylglycerol + L-serine → CMP + proton + phosphatidylserine (ditetradec-7-enoyl, n-C14:1)  (cytosol)
   Genes: HMPREF1170_RS01455

51. Phosphatidylserine decarboxylase (n-C14:1), EC 4.1.1.65
   proton + phosphatidylserine (ditetradec-7-enoyl, n-C14:1) → Carbon dioxide + phosphatidylethanolamine (ditetradec-7-enoyl, n-C14:1)  (cytosol)
   Genes: HMPREF1170_RS06080 or WP_041235127.1

52. Lysophospholipase L1 (2-acylglycerophosphotidate, n-C14:1), EC 3.1.1.5
   1-tetradec-7-enoyl-sn-glycerol 3-phosphate + Water → Glycerol 3-phosphate + proton + tetradecenoate (n-C14:1)  (cytosol)
   Genes: HMPREF1170_RS15500 or (WP_005357133.1 or HMPREF1170_RS02135)

53. glycerol-3-phosphate acyltransferase (C16:0), EC 2.3.1.15
   Glycerol 3-phosphate + Palmitoyl-ACP (n-C16:0ACP) → 1-hexadecanoyl-sn-glycerol 3-phosphate + acyl carrier protein  (cytosol)
   Genes: (WP_041202815.1 or HMPREF1170_RS02980) or (HMPREF1170_RS12295 and HMPREF1170_RS00335)

54. palmitoyl-1-acylglycerol-3-phosphate O-acyltransferase, EC 2.3.1.51
   1-hexadecanoyl-sn-glycerol 3-phosphate + Palmitoyl-CoA (n-C16:0CoA) → Coenzyme A + 1,2-dihexadecanoyl-sn-glycerol 3-phosphate  (cytosol)
   Genes: HMPREF1170_RS19905 or FOB40_RS11890 [WP_005335875.1]

55. CDP-diacylglycerol synthetase (n-C16:0), EC 2.7.7.41
   CTP + proton + 1,2-dihexadecanoyl-sn-glycerol 3-phosphate → CDP-1,2-dihexadecanoylglycerol + Diphosphate  (cytosol)
   Genes: HMPREF1170_RS07130 or WP_041235006.1

56. Phosphatidylglycerol synthase (n-C16:0), EC 2.7.8.5
   CDP-1,2-dihexadecanoylglycerol + Glycerol 3-phosphate → CMP + proton + Phosphatidylglycerophosphate (dihexadecanoyl, n-C16:0)  (cytosol)
   Genes: WP_005337443.1 or HMPREF1170_RS09960

57. phosphatidylglycerol phosphate phosphatase (n-C16:0), EC 3.1.3.27
   Water + Phosphatidylglycerophosphate (dihexadecanoyl, n-C16:0) → Phosphatidylglycerol (dihexadecanoyl, n-C16:0) + hydrogenphosphate  (cytosol)
   Genes: (HMPREF1170_RS06425 or WP_005358466.1) or HMPREF1170_RS14740

58. Phosphatidylserine syntase (n-C16:0), EC 2.7.8.8
   CDP-1,2-dihexadecanoylglycerol + L-serine → CMP + proton + phosphatidylserine (dihexadecanoyl, n-C16:0)  (cytosol)
   Genes: HMPREF1170_RS01455

59. Phosphatidylserine decarboxylase (n-C16:0), EC 4.1.1.65
   proton + phosphatidylserine (dihexadecanoyl, n-C16:0) → Carbon dioxide + phosphatidylethanolamine (dihexadecanoyl, n-C16:0)  (cytosol)
   Genes: WP_041235127.1 or HMPREF1170_RS06080

60. 1-hexadecanoyl-sn-glycerol 3-phosphate O-acyltransferase (n-C16:0), EC 2.3.1.51
   1-hexadecanoyl-sn-glycerol 3-phosphate + Palmitoyl-ACP (n-C16:0ACP) → acyl carrier protein + 1,2-dihexadecanoyl-sn-glycerol 3-phosphate  (cytosol)
   Genes: FOB40_RS11890 [WP_005335875.1] or HMPREF1170_RS19905

61. Lysophospholipase L1 (2-acylglycerophosphotidate, n-C16:0), EC 3.1.1.5
   1-hexadecanoyl-sn-glycerol 3-phosphate + Water → Glycerol 3-phosphate + proton + Hexadecanoate (n-C16:0)  (cytosol)
   Genes: HMPREF1170_RS15500 or (WP_005357133.1 or HMPREF1170_RS02135)

62. glycerol-3-phosphate acyltransferase (C16:1), EC 2.3.1.15
   Glycerol 3-phosphate + cis-hexadec-9-enoyl-[acyl-carrier protein] (n-C16:1) → 1-hexadec-9-enoyl-sn-glycerol 3-phosphate + acyl carrier protein  (cytosol)
   Genes: (HMPREF1170_RS02980 or WP_041202815.1) or (HMPREF1170_RS00335 and HMPREF1170_RS12295)

63. 1-hexadec-7-enoyl-sn-glycerol 3-phosphate O-acyltransferase (n-C16:1), EC 2.3.1.51
   1-hexadec-9-enoyl-sn-glycerol 3-phosphate + cis-hexadec-9-enoyl-[acyl-carrier protein] (n-C16:1) → acyl carrier protein + 1,2-dihexadec-9-enoyl-sn-glycerol 3-phosphate  (cytosol)
   Genes: HMPREF1170_RS19905 or FOB40_RS11890 [WP_005335875.1]

64. CDP-diacylglycerol synthetase (n-C16:1), EC 2.7.7.41
   CTP + proton + 1,2-dihexadec-9-enoyl-sn-glycerol 3-phosphate → CDP-1,2-dihexadec-9-enoylglycerol + Diphosphate  (cytosol)
   Genes: WP_041235006.1 or HMPREF1170_RS07130

65. Phosphatidylglycerol synthase (n-C16:1), EC 2.7.8.5
   CDP-1,2-dihexadec-9-enoylglycerol + Glycerol 3-phosphate → CMP + proton + Phosphatidylglycerophosphate (dihexadec-9-enoyl, n-C16:1)  (cytosol)
   Genes: WP_005337443.1 or HMPREF1170_RS09960

66. phosphatidylglycerol phosphate phosphatase (n-C16:1), EC 3.1.3.27
   Water + Phosphatidylglycerophosphate (dihexadec-9-enoyl, n-C16:1) → Phosphatidylglycerol (dihexadec-9-enoyl, n-C16:1) + hydrogenphosphate  (cytosol)
   Genes: (HMPREF1170_RS06425 or WP_005358466.1) or HMPREF1170_RS14740

67. Phosphatidylserine syntase (n-C16:1), EC 2.7.8.8
   CDP-1,2-dihexadec-9-enoylglycerol + L-serine → CMP + proton + phosphatidylserine (dihexadec-9-enoyl, n-C16:1)  (cytosol)
   Genes: HMPREF1170_RS01455

68. Phosphatidylserine decarboxylase (n-C16:1), EC 4.1.1.65
   proton + phosphatidylserine (dihexadec-9-enoyl, n-C16:1) → Carbon dioxide + phosphatidylethanolamine (dihexadec-9enoyl, n-C16:1)  (cytosol)
   Genes: HMPREF1170_RS06080 or WP_041235127.1

69. Lysophospholipase L1 (2-acylglycerophosphotidate, n-C16:1), EC 3.1.1.5
   1-hexadec-9-enoyl-sn-glycerol 3-phosphate + Water → Glycerol 3-phosphate + proton + Hexadecenoate (n-C16:1)  (cytosol)
   Genes: HMPREF1170_RS15500 or (HMPREF1170_RS02135 or WP_005357133.1)

70. glycerol-3-phosphate acyltransferase (C18:0), EC 2.3.1.15
   Glycerol 3-phosphate + Octadecanoyl-ACP (n-C18:0ACP) → 1-octadecanoyl-sn-glycerol 3-phosphate + acyl carrier protein  (cytosol)
   Genes: (HMPREF1170_RS02980 or WP_041202815.1) or (HMPREF1170_RS00335 and HMPREF1170_RS12295)

71. stearoyl-1-acylglycerol-3-phosphate O-acyltransferase, EC 2.3.1.51
   1-octadecanoyl-sn-glycerol 3-phosphate + Stearoyl-CoA (n-C18:0CoA) → Coenzyme A + 1,2-dioctadecanoyl-sn-glycerol 3-phosphate  (cytosol)
   Genes: HMPREF1170_RS19905 or FOB40_RS11890 [WP_005335875.1]

72. CDP-diacylglycerol synthetase (n-C18:0), EC 2.7.7.41
   CTP + proton + 1,2-dioctadecanoyl-sn-glycerol 3-phosphate → CDP-1,2-dioctadecanoylglycerol + Diphosphate  (cytosol)
   Genes: WP_041235006.1 or HMPREF1170_RS07130

73. Phosphatidylglycerol synthase (n-C18:0), EC 2.7.8.5
   CDP-1,2-dioctadecanoylglycerol + Glycerol 3-phosphate → CMP + proton + Phosphatidylglycerophosphate (dioctadecanoyl, n-C18:0)  (cytosol)
   Genes: HMPREF1170_RS09960 or WP_005337443.1

74. phosphatidylglycerol phosphate phosphatase (n-C18:0), EC 3.1.3.27
   Water + Phosphatidylglycerophosphate (dioctadecanoyl, n-C18:0) → Phosphatidylglycerol (dioctadecanoyl, n-C18:0) + hydrogenphosphate  (cytosol)
   Genes: (HMPREF1170_RS06425 or WP_005358466.1) or HMPREF1170_RS14740

75. Phosphatidylserine syntase (n-C18:0), EC 2.7.8.8
   CDP-1,2-dioctadecanoylglycerol + L-serine → CMP + proton + phosphatidylserine (dioctadecanoyl, n-C18:0)  (cytosol)
   Genes: HMPREF1170_RS01455

76. Phosphatidylserine decarboxylase (n-C18:0), EC 4.1.1.65
   proton + phosphatidylserine (dioctadecanoyl, n-C18:0) → Carbon dioxide + phosphatidylethanolamine (dioctadecanoyl, n-C18:0)  (cytosol)
   Genes: WP_041235127.1 or HMPREF1170_RS06080

77. 1-octadecanoyl-sn-glycerol 3-phosphate O-acyltransferase (n-C18:0), EC 2.3.1.51
   1-octadecanoyl-sn-glycerol 3-phosphate + Octadecanoyl-ACP (n-C18:0ACP) → acyl carrier protein + 1,2-dioctadecanoyl-sn-glycerol 3-phosphate  (cytosol)
   Genes: HMPREF1170_RS19905 or FOB40_RS11890 [WP_005335875.1]

78. Lysophospholipase L1 (2-acylglycerophosphotidate, n-C18:0), EC 3.1.1.5
   1-octadecanoyl-sn-glycerol 3-phosphate + Water → Glycerol 3-phosphate + proton + octadecanoate (n-C18:0)  (cytosol)
   Genes: HMPREF1170_RS15500 or (WP_005357133.1 or HMPREF1170_RS02135)

79. glycerol-3-phosphate acyltransferase (C18:1), EC 2.3.1.15
   Glycerol 3-phosphate + cis-octadec-11-enoyl-[acyl-carrier protein] (n-C18:1) → 1-octadec-11-enoyl-sn-glycerol 3-phosphate + acyl carrier protein  (cytosol)
   Genes: (HMPREF1170_RS02980 or WP_041202815.1) or (HMPREF1170_RS12295 and HMPREF1170_RS00335)

80. 1-octadec-7-enoyl-sn-glycerol 3-phosphate O-acyltransferase (n-C18:1), EC 2.3.1.51
   1-octadec-11-enoyl-sn-glycerol 3-phosphate + cis-octadec-11-enoyl-[acyl-carrier protein] (n-C18:1) → acyl carrier protein + 1,2-dioctadec-11-enoyl-sn-glycerol 3-phosphate  (cytosol)
   Genes: HMPREF1170_RS19905 or FOB40_RS11890 [WP_005335875.1]

81. CDP-diacylglycerol synthetase (n-C18:1), EC 2.7.7.41
   CTP + proton + 1,2-dioctadec-11-enoyl-sn-glycerol 3-phosphate → CDP-1,2-dioctadec-11-enoylglycerol + Diphosphate  (cytosol)
   Genes: WP_041235006.1 or HMPREF1170_RS07130

82. Phosphatidylglycerol synthase (n-C18:1), EC 2.7.8.5
   CDP-1,2-dioctadec-11-enoylglycerol + Glycerol 3-phosphate → CMP + proton + Phosphatidylglycerophosphate (dioctadec-11-enoyl, n-C18:1)  (cytosol)
   Genes: WP_005337443.1 or HMPREF1170_RS09960

83. phosphatidylglycerol phosphate phosphatase (n-C18:1), EC 3.1.3.27
   Water + Phosphatidylglycerophosphate (dioctadec-11-enoyl, n-C18:1) → Phosphatidylglycerol (dioctadec-11-enoyl, n-C18:1) + hydrogenphosphate  (cytosol)
   Genes: (HMPREF1170_RS06425 or WP_005358466.1) or HMPREF1170_RS14740

84. Phosphatidylserine syntase (n-C18:1), EC 2.7.8.8
   CDP-1,2-dioctadec-11-enoylglycerol + L-serine → CMP + proton + phosphatidylserine (dioctadec-11-enoyl, n-C18:1)  (cytosol)
   Genes: HMPREF1170_RS01455

85. Phosphatidylserine decarboxylase (n-C18:1), EC 4.1.1.65
   proton + phosphatidylserine (dioctadec-11-enoyl, n-C18:1) → Carbon dioxide + phosphatidylethanolamine (dioctadec-11-enoyl, n-C18:1)  (cytosol)
   Genes: WP_041235127.1 or HMPREF1170_RS06080

86. Lysophospholipase L1 (2-acylglycerophosphotidate, n-C18:1), EC 3.1.1.5
   1-octadec-11-enoyl-sn-glycerol 3-phosphate + Water → Glycerol 3-phosphate + proton + octadecenoate (n-C18:1)  (cytosol)
   Genes: HMPREF1170_RS15500 or (WP_005357133.1 or HMPREF1170_RS02135)

87. anteisopentadecanoyl-glycerol-3-phosphate O-acyltransferase, EC 2.3.1.15
   fa4coa,Anteiso-C15:0 CoA Anteisopentadecanoyl-CoA + Glycerol 3-phosphate + proton → 1-anteisopentadecanoyl-sn-glycerol 3-phosphate (12-methyl-tetradecanoyl, anteiso-C15) + Coenzyme A  (cytosol)
   Genes: (WP_041202815.1 or HMPREF1170_RS02980) or (HMPREF1170_RS00335 and HMPREF1170_RS12295)

88. anteisopentadecanoyl-1-acylglycerol-3-phosphate O-acyltransferase, EC 2.3.1.51
   1-anteisopentadecanoyl-sn-glycerol 3-phosphate (12-methyl-tetradecanoyl, anteiso-C15) + fa4coa,Anteiso-C15:0 CoA Anteisopentadecanoyl-CoA → Coenzyme A + proton + 1,2-dianteisopentadecanoyl-sn-glycerol 3-phosphate (12-methyl-tetradecanoyl, anteiso-C15)  (cytosol)
   Genes: FOB40_RS11890 [WP_005335875.1] or HMPREF1170_RS19905

89. anteisopentadecanoyl-phosphatidate cytidylyltransferase, EC 2.7.7.41
   CTP + proton + 1,2-dianteisopentadecanoyl-sn-glycerol 3-phosphate (12-methyl-tetradecanoyl, anteiso-C15) → CDP-1,2-dianteisopentadecanoylglycerol (12-methyl-tetradecanoyl, anteiso-C15) + Diphosphate  (cytosol)
   Genes: HMPREF1170_RS07130 or WP_041235006.1

90. anteisopentadecanoyl-CDPdiacylglycerolsn-glycerol-3-phosphate 3-phosphatidyltransferase, EC 2.7.8.5
   CDP-1,2-dianteisopentadecanoylglycerol (12-methyl-tetradecanoyl, anteiso-C15) + Glycerol 3-phosphate → CMP + proton + Phosphatidylglycerophosphate (12-methyl-tetradecanoyl, anteiso-C15)  (cytosol)
   Genes: WP_005337443.1 or HMPREF1170_RS09960

91. anteisopentadecanoyl-Phosphatidylglycerophosphate phosphohydrolase, EC 3.1.3.27
   Water + Phosphatidylglycerophosphate (12-methyl-tetradecanoyl, anteiso-C15) → Phosphatidylglycerol (12-methyl-tetradecanoyl, anteiso-C15) + hydrogenphosphate  (cytosol)
   Genes: (WP_005358466.1 or HMPREF1170_RS06425) or HMPREF1170_RS14740

92. anteisopentadecanoyl-CDPdiacylglycerol-serine O-phosphatidyltransferase, EC 2.7.8.8
   CDP-1,2-dianteisopentadecanoylglycerol (12-methyl-tetradecanoyl, anteiso-C15) + L-serine → CMP + proton + Phosphatidylserine (12-methyl-tetradecanoyl, anteiso-C15)  (cytosol)
   Genes: HMPREF1170_RS01455

93. anteisopentadecanoyl-phosphatidylserine decarboxylase, EC 4.1.1.65
   proton + Phosphatidylserine (12-methyl-tetradecanoyl, anteiso-C15) → Carbon dioxide + Phosphatidylethanolamine (12-methyl-tetradecanoyl, anteiso-C15)  (cytosol)
   Genes: WP_041235127.1 or HMPREF1170_RS06080

94. anteisoheptadecanoyl-glycerol-3-phosphate O-acyltransferase, EC 2.3.1.15
   fa12coa,Anteiso-C17:0 CoA Anteisoheptadecanoyl-CoA + Glycerol 3-phosphate → 1-anteisoheptadecanoyl-sn-glycerol 3-phosphate (14-methyl-hexadecanoyl, anteiso-C17) + Coenzyme A  (cytosol)
   Genes: (WP_041202815.1 or HMPREF1170_RS02980) or (HMPREF1170_RS12295 and HMPREF1170_RS00335)

95. anteisoheptadecanoyl-1-acylglycerol-3-phosphate O-acyltransferase, EC 2.3.1.51
   1-anteisoheptadecanoyl-sn-glycerol 3-phosphate (14-methyl-hexadecanoyl, anteiso-C17) + fa12coa,Anteiso-C17:0 CoA Anteisoheptadecanoyl-CoA → Coenzyme A + 1,2-dianteisoheptadecanoyl-sn-glycerol 3-phosphate (14-methyl-hexadecanoyl, anteiso-C17)  (cytosol)
   Genes: FOB40_RS11890 [WP_005335875.1] or HMPREF1170_RS19905

96. anteisoheptadecanoyl-phosphatidate cytidylyltransferase, EC 2.7.7.41
   CTP + proton + 1,2-dianteisoheptadecanoyl-sn-glycerol 3-phosphate (14-methyl-hexadecanoyl, anteiso-C17) → CDP-1,2-dianteisoheptadecanoylglycerol (14-methyl-hexadecanoyl, anteiso-C17) + Diphosphate  (cytosol)
   Genes: WP_041235006.1 or HMPREF1170_RS07130

97. anteisoheptadecanoyl-CDPdiacylglycerolsn-glycerol-3-phosphate 3-phosphatidyltransferase, EC 2.7.8.5
   CDP-1,2-dianteisoheptadecanoylglycerol (14-methyl-hexadecanoyl, anteiso-C17) + Glycerol 3-phosphate → CMP + proton + Phosphatidylglycerophosphate (14-methyl-hexadecanoyl, anteiso-C17)  (cytosol)
   Genes: HMPREF1170_RS09960 or WP_005337443.1

98. anteisoheptadecanoyl-Phosphatidylglycerophosphate phosphohydrolase, EC 3.1.3.27
   Water + Phosphatidylglycerophosphate (14-methyl-hexadecanoyl, anteiso-C17) → Phosphatidylglycerol (14-methyl-hexadecanoyl, anteiso-C17) + hydrogenphosphate  (cytosol)
   Genes: (HMPREF1170_RS06425 or WP_005358466.1) or HMPREF1170_RS14740

99. anteisoheptadecanoyl-CDPdiacylglycerol-serine O-phosphatidyltransferase, EC 2.7.8.8
   CDP-1,2-dianteisoheptadecanoylglycerol (14-methyl-hexadecanoyl, anteiso-C17) + L-serine → CMP + proton + Phosphatidylserine (14-methyl-hexadecanoyl, anteiso-C17)  (cytosol)
   Genes: HMPREF1170_RS01455

100. anteisoheptadecanoyl-phosphatidylserine decarboxylase, EC 4.1.1.65
   proton + Phosphatidylserine (14-methyl-hexadecanoyl, anteiso-C17) → Carbon dioxide + Phosphatidylethanolamine (14-methyl-hexadecanoyl, anteiso-C17)  (cytosol)
   Genes: WP_041235127.1 or HMPREF1170_RS06080

101. isotetradecanoyl-glycerol-3-phosphate O-acyltransferase, EC 2.3.1.15
   Glycerol 3-phosphate + proton + fa1coa,Iso-C14:0 CoA Isotetradecanoyl-CoA → 1-isotetradecanoyl-sn-glycerol 3-phosphate (12-methyl-tridecanoyl, iso-C14) + Coenzyme A  (cytosol)
   Genes: (HMPREF1170_RS02980 or WP_041202815.1) or (HMPREF1170_RS12295 and HMPREF1170_RS00335)